Murein Biosynthesis in an organism or community that the file does not name
Subsystem of SRR9274674.asm1 (Gibbons-Lab/2021_microbiome_course_data), a genome-scale metabolic model of an organism or community that the file does not name. It holds 11 reactions and 8 genes.
The model file names no subsystems; reactions are grouped by the subsystem or pathway that their identifiers have in BiGG, VMH, KEGG or MetaCyc, so a group may be only a fragment of its pathway.

reaction | equation | compartment | EC | gene rule | PMID
MDDCP5pp: Murein D,D-carboxypeptidase (murein5p3p) (periplasm) | H2O + Two linked disacharide pentapeptide and tripeptide murein units (uncrosslinked, middle of chain) -> D-Alanine + Two linked disacharide tetrapeptide and tripeptide murein units (uncrosslinked, middle of chain) | periplasm | 3.4.16.4 | k141_397_17 | -
MPTG: Murein polymerizing transglycosylase | 2 Undecaprenyl-diphospho-N-acetylmuramoyl-(N-acetylglucosamine)-L-ala-D-glu-meso-2,6-diaminopimeloyl-D-ala-D-ala [cytosol] -> 2 H+ [cytosol] + Two linked disacharide pentapeptide murein units (uncrosslinked, middle of chain) [periplasm] + 2 Undecaprenyl diphosphate [cytosol] | several | - | k141_108_221 or k141_135_114 or k141_270_146 or k141_83_138 or (k141_108_221 and k141_135_114) or (k141_135_114 and k141_270_146) or (k141_135_114 and k141_83_138) | -
MCTP1App: Murein crosslinking transpeptidase 1A:(A2pm->D-ala) (periplasm) | Two linked disacharide pentapeptide murein units (uncrosslinked, middle of chain) -> D-Alanine + Two disacharide linked murein units, pentapeptide crosslinked tetrapeptide (A2pm->D-ala) (middle of chain) | periplasm | - | k141_108_221 or k141_135_119 or k141_174_9 or k141_270_146 or (k141_108_221 and k141_174_9) or (k141_174_9 and k141_270_146) | -
MDDCP1pp: Murein D,D-carboxypeptidase (murein5px4p) (periplasm) | H2O + Two disacharide linked murein units, pentapeptide crosslinked tetrapeptide (A2pm->D-ala) (middle of chain) -> D-Alanine + Two disacharide linked murein units, tetrapeptide corsslinked tetrapeptide (A2pm->D-ala) (middle of chain) | periplasm | 3.4.16.4 | k141_397_17 | -
MCTP1Bpp: Murein crosslinking transpeptidase 1B:(A2pm->A2pm) (periplasm) | Two linked disacharide pentapeptide murein units (uncrosslinked, middle of chain) -> D-Alanyl-D-alanine + Two disacharide linked murein units, pentapeptide corsslinked tripeptide (A2pm->A2pm) (middle of chain) | periplasm | - | k141_108_221 or k141_174_9 or k141_270_146 | -
MLDCP3App: Murein L,D-carboxypeptidase (murein5px3p) (periplasm) | H2O + Two disacharide linked murein units, pentapeptide corsslinked tripeptide (A2pm->A2pm) (middle of chain) -> D-Alanyl-D-alanine + Two disacharide linked murein units, tripeptide crosslinked tripeptide (A2pm->A2pm) (middle of chain) | periplasm | 3.4.17.13 | - | -
MDDCP3pp: Murein D,D-carboxypeptidase (murein5p5p) (periplasm) | H2O + Two linked disacharide pentapeptide murein units (uncrosslinked, middle of chain) -> D-Alanine + Two linked disacharide pentapeptide and tetrapeptide murein units (uncrosslinked, middle of chain) | periplasm | 3.4.16.4 | k141_397_17 | -
MDDCP4pp: Murein D,D-carboxypeptidase (murein5p4p) (periplasm) | H2O + Two linked disacharide pentapeptide and tetrapeptide murein units (uncrosslinked, middle of chain) -> D-Alanine + Two linked disacharide tetrapeptide murein units (uncrosslinked, middle of chain) | periplasm | 3.4.16.4 | k141_397_17 | -
MPTG2: Murein polymerizing transglycosylase 2 (three linked units) | Two linked disacharide pentapeptide murein units (uncrosslinked, middle of chain) [periplasm] + Undecaprenyl-diphospho-N-acetylmuramoyl-(N-acetylglucosamine)-L-ala-D-glu-meso-2,6-diaminopimeloyl-D-ala-D-ala [cytosol] -> H+ [cytosol] + Three linked disacharide pentapeptide murein units (uncrosslinked, middle of chain) [periplasm] + Undecaprenyl diphosphate [cytosol] | several | - | k141_108_221 or k141_135_114 or k141_270_146 or k141_443_23 or k141_83_138 or (k141_108_221 and k141_135_114) or (k141_135_114 and k141_270_146) or (k141_135_114 and k141_83_138) | -
MCTP2App: Murein crosslinking transpeptidase 1A:(A2pm->D-ala) (periplasm) | Three linked disacharide pentapeptide murein units (uncrosslinked, middle of chain) -> 2 D-Alanine + Three disacharide linked murein units (pentapeptide crosslinked tetrapeptide (A2pm->D-ala) tetrapeptide corsslinked tetrapeptide (A2pm->D-ala)) (middle of chain) | periplasm | - | k141_108_221 or k141_135_119 or k141_174_9 or k141_270_146 or (k141_108_221 and k141_174_9) or (k141_174_9 and k141_270_146) | -
MDDCP2pp: Murein D,D-carboxypeptidase (murein5px4px4p) (periplasm) | H2O + Three disacharide linked murein units (pentapeptide crosslinked tetrapeptide (A2pm->D-ala) tetrapeptide corsslinked tetrapeptide (A2pm->D-ala)) (middle of chain) -> D-Alanine + Three disacharide linked murein units (tetrapeptide crosslinked tetrapeptide (A2pm->D-ala) & tetrapeptide corsslinked tetrapeptide (A2pm->D-ala)) (middle of chain) | periplasm | 3.4.16.4 | k141_397_17 | -